One subsystem of RA11 (SystemsBioinformatics/pub-data), a genome-scale metabolic model of Pseudomonas putida KT2440: 5 reactions and 5 genes.

1. cob(I)yrinic acid a,c-diamide adenosyltransferase, EC 2.5.1.17
   ATP + cob(I)yrinate a,c-diamide → adenosyl-cobyrinate a,c-diamide + PPPi  (system)
   Genes: PP_1672

2. adenosyl-cobyric acid synthase;adenosyl-cobyrate synthase, EC 6.3.5.10
   4 ATP + adenosyl-cobyrinate a,c-diamide + 4 L-glutamine + 4 H2O → 4 ADP + adenosylcobyrate + 4 L-glutamate + 4 H+ + 4 phosphate  (system)
   Genes: PP_1677

3. adenosylcobinamide-phosphate synthase, EC 6.3.1.10
   ATP + adenosylcobyrate + (R)-1-amino-2-propanol O-2-phosphate → adenosyl-cobinamide phosphate + ADP + H+ + phosphate  (system)
   Genes: PP_1675

4. cobinamide phosphate guanylyltransferase;GTP:adenosylcobinamide-phosphate guanylyltransferase, EC 2.7.7.62
   adenosyl-cobinamide phosphate + GTP + H+ → adenosylcobinamide-GDP + diphosphate  (system)
   Genes: PP_1678

5. nicotinate D-ribonucleotide:5,6-dimethylbenzimidazole phospho-D-ribosyltransferase;nicotinate-nucleotide--dimethylbenzimidazole phosphoribosyltransferase, EC 2.4.2.21
   5,6-dimethylbenzimidazole + beta-nicotinate D-ribonucleotide → alpha-ribazole 5'-phosphate + nicotinate + H+  (system)
   Genes: PP_1679

Genes: PP_1678, PP_1675, PP_1677, PP_1672, PP_1679

Subsystem: adenosylcobalamin biosynthesis from cobyrinate a,c-diamide I